Pentose and glucuronate interconversions in Prevotella melaninogenica ATCC 25845
Subsystem of AGORA 1.03 Prevotella melaninogenica ATCC 25845, a genome-scale metabolic model of Prevotella melaninogenica ATCC 25845. It holds 8 reactions and 9 genes.

1. arabinose-5-phosphate isomerase (A5PISO), EC 5.3.1.13
   D-ribulose 5-phosphate(2-) ⇌ D-Arabinose 5-phosphate  (cytosol)
   Genes: g.2241.peg.1805

2. L-arabinitol:NADP oxidoreductase (ABTOXy)
   L-arabinitol + NADP+ ⇌ L-arabinose + H+ + NADPH  (cytosol)
   Genes: g.2241.peg.2107

3. L-arabinose isomerase (ARAI), EC 5.3.1.4, 5.3.1.5
   L-arabinose ⇌ L-Ribulose  (cytosol)
   Genes: g.2241.peg.1350

4. D ribose aldose ketose isomerase (DRIBI)
   D-ribose ⇌ D-ribulose  (cytosol)
   Genes: g.2241.peg.2123

5. L-ribulose-5-phosphate 3-epimerase (RB5PE)
   L-Ribulose 5-phosphate ⇌ L-Xylulose 5-phosphate  (cytosol)
   Genes: 553174.3.peg.2176

6. L-ribulose-phosphate 4-epimerase (RBP4E), EC 5.1.3.4
   L-Ribulose 5-phosphate ⇌ D-xylulose 5-phosphate(2-)  (cytosol)
   Genes: g.2241.peg.2030

7. UDPglucoseNAD+ oxidoreductase (UDPGDr)
   H2O + 2 NAD+ + UDPglucose ⇌ 3 H+ + 2 NADH + UDP-D-glucuronate  (cytosol)
   Genes: g.2241.peg.1708 or g.2241.peg.2122

8. xylose isomerase (XYLI1), EC 5.3.1.5
   aldehydo-D-xylose ⇌ D-xylulose  (cytosol)
   Genes: g.2241.peg.311

Genes: g.2241.peg.1805, g.2241.peg.2107, g.2241.peg.1350, g.2241.peg.2123, 553174.3.peg.2176, g.2241.peg.2030, g.2241.peg.1708, g.2241.peg.2122, g.2241.peg.311